D-Glutamine and D-glutamate metabolism in an organism or community that the file does not name
Subsystem of . (ModelSEED/MicrobiomeNotebooks), a genome-scale metabolic model of an organism or community that the file does not name. It holds 3 reactions and 3 genes.
The model file names no subsystems; reactions are grouped by the subsystem or pathway that their identifiers have in BiGG, VMH, KEGG or MetaCyc, so a group may be only a fragment of its pathway.

1. UDP-N-acetylmuramate:L-alanine ligase (ADP-forming) (rxn02286_c0), EC 6.3.2.8
   ATP + L-Alanine + UDP-MurNAc -> ADP + Phosphate + H+ + UDP-N-acetylmuramoyl-L-alanine  (cytosol)
   Genes: MHBJAE_04725

2. UDP-N-acetylmuramoyl-L-alanine:D-glutamate ligase(ADP-forming) (rxn02008_c0), EC 6.3.2.9
   ATP + D-Glutamate + UDP-N-acetylmuramoyl-L-alanine -> ADP + Phosphate + H+ + UDP-N-acetylmuramoyl-L-alanyl-D-glutamate  (cytosol)
   Genes: MHBJAE_04740

3. glutamate racemase (rxn00193_c0), EC 5.1.1.3
   L-Glutamate <-> D-Glutamate  (cytosol)
   Genes: MHBJAE_05670